A KEGG organism pathway
Organism: Agrobacterium tumefaciens S33 (Prokaryotes > Bacteria > Alphaproteobacteria > Agrobacterium)
Derived from the reference map by orthology, which does not show that the pathway is active here.

Reactions
N-Acylsphingosine => Glucosylceramide. UDP-glucose + N-Acylsphingosine <=> UDP + Glucosylceramide (R01497, EC 2.4.1.80). Catalysed by ceramide glucosyltransferase: AWN88_13960.
Digalactosylceramide => Galactosylceramide. Digalactosylceramide + H2O <=> Galactosylceramide + D-Galactose (R04019, EC 3.2.1.22). Catalysed by alpha-galactosidase: AWN88_02375, AWN88_02400.
Gangliotriaosylceramide-II3 sulfate => Lactosylceramide sulfate. Gangliotriaosylceramide-II3 sulfate + H2O <=> Lactosylceramide sulfate + N-Acetyl-D-galactosamine (R12963, EC 3.2.1.52). Catalysed by hexosaminidase: AWN88_17870.
Globoside => alpha-D-Galactosyl-(1->4)-beta-D-galactosyl-(1->4)-beta-D-glucosyl-(1<->1)-ceramide. alpha-D-Galactosyl-(1->4)-beta-D-galactosyl-(1->4)-beta-D-glucosyl-(1<->1)-ceramide + N-Acetyl-D-galactosamine <=> Globoside + H2O (R04184, EC 3.2.1.52). Catalysed by hexosaminidase: AWN88_17870.
alpha-D-Galactosyl-(1->4)-beta-D-galactosyl-(1->4)-beta-D-glucosyl-(1<->1)-ceramide => Lactosylceramide. alpha-D-Galactosyl-(1->4)-beta-D-galactosyl-(1->4)-beta-D-glucosyl-(1<->1)-ceramide + H2O <=> D-Galactose + Lactosylceramide (R03618, EC 3.2.1.22). Catalysed by alpha-galactosidase: AWN88_02375, AWN88_02400.
N-Acetyl-D-galactosaminyl-(N-acetylneuraminyl)-D-galactosyl-D-glucosylceramide => GM3. N-Acetyl-D-galactosaminyl-(N-acetylneuraminyl)-D-galactosyl-D-glucosylceramide + H2O <=> GM3 + N-Acetyl-D-galactosamine (R04586, EC 3.2.1.52). Catalysed by hexosaminidase: AWN88_17870.
GA2 => Lactosylceramide. GA2 + H2O <=> Lactosylceramide + N-Acetyl-D-galactosamine (R03492, EC 3.2.1.52). Catalysed by hexosaminidase: AWN88_17870.

Name of this pathway: Sphingolipid metabolism - Agrobacterium tumefaciens S33
KEGG pathway ata00600
Class: Metabolism > Lipid metabolism
